One subsystem of Path2Models BMID000000141972, a genome-scale metabolic model of Halobacterium salinarum (strain ATCC 29341 / DSM 671 / R1): 3 reactions and 2 genes.
The model assigns no subsystems; reactions are grouped by the KEGG pathway of their KEGG reaction, so a group may be only a fragment of its pathway. Arrows are two-way because the pipeline did not curate directions.

reaction | equation | compartment | EC | gene rule | PMID
ATP:D-glucose 6-phosphotransferase | H(+) + beta-D-glucose 6-phosphate(2-) + ADP <-> ATP + D-glucopyranose | intracellular | 2.7.1.1, 2.7.1.2 | OE_RS10265 | -
FMNH2:NADP+ oxidoreductase | 2 H(+) + flavin mononucleotide + NADPH <-> FMNH2 + NADP(+) | intracellular | 1.5.1.-, 1.5.1.29, 1.5.1.38, 1.5.1.39 | MetaCyc_GJVF_1312_MONOMER | -
FMNH2:NAD+ oxidoreductase | 2 H(+) + NADH(2-) + flavin mononucleotide <-> FMNH2 + NAD(+) | intracellular | 1.5.1.-, 1.5.1.29, 1.5.1.39, 1.5.1.41, 1.5.1.42 | - | -

Genes: OE_RS10265, MetaCyc_GJVF_1312_MONOMER

Subsystem: Butirosin and neomycin biosynthesis